O-glycan degradation in Streptococcus agalactiae MRI Z1 213
Subsystem of AGORA2 Streptococcus agalactiae MRI Z1 213, a genome-scale metabolic model of Streptococcus agalactiae MRI Z1 213, version 2.01. It holds 4 reactions and 1 gene.

reaction | equation | compartment | EC | gene rule | PMID
GD1b synthase | CMP-N-acetyl-beta-neuraminate(2-) + ganglioside GM1 ⇌ CMP + GD1b + H+ | cytosol | - | SAG0161_RS118420 | -
GD2 synthase | N-Acetyl-D-galactosaminyl-1,4-beta-N-acetylneuraminyl-2,3-alpha-D- galactosyl-1,4-beta-D-glucosylceramide + CMP-N-acetyl-beta-neuraminate(2-) ⇌ CMP + GD2 + H+ | cytosol | - | SAG0161_RS118420 | -
GQ1 synthase | CMP-N-acetyl-beta-neuraminate(2-) + GT1a ⇌ CMP + GQ1 + H+ | cytosol | - | SAG0161_RS118420 | -
GT1b synthase | CMP-N-acetyl-beta-neuraminate(2-) + N-acetylneuraminosyl-D-galactosyl-N-acetyl-D-galactosaminyl-(N-acetylneuraminosyl)-D-galactosyl-D-glucosylceramide dianion ⇌ CMP + GT1b + H+ | cytosol | - | SAG0161_RS118420 | -